A KEGG organism pathway
Organism: Rummeliibacillus stabekisii (Prokaryotes > Bacteria > Bacilli > Rummeliibacillus)
Derived from the reference map by orthology, which does not show that the pathway is active here.
Only part of this genome's gene assignments is listed here. (part 2 of 2)

[Further reactions]
- Dimethylallyl diphosphate <=> tRNA containing 6-isopentenyladenosine. Dimethylallyl diphosphate + tRNA adenine <=> Diphosphate + tRNA containing 6-isopentenyladenosine (R01122, EC 2.5.1.75). Catalysed by tRNA dimethylallyltransferase: ATY39_03425.
- Dimethylallyl diphosphate <=> 1-Hydroxy-2-methyl-2-butenyl 4-diphosphate. Dimethylallyl diphosphate + 2 Oxidized ferredoxin + H2O <=> 1-Hydroxy-2-methyl-2-butenyl 4-diphosphate + 2 Reduced ferredoxin + 2 H+ (R08210, EC 1.17.7.4). Catalysed by 4-hydroxy-3-methylbut-2-en-1-yl diphosphate reductase: ATY39_04525.
- Menaquinone <=> Menaquinol. Menaquinone + H+ + NADH <=> Menaquinol + NAD+ (R02964, EC 1.6.5.2). Catalysed by NAD(P)H dehydrogenase (quinone): ATY39_10800.
- Phylloquinol <=> Phylloquinone. Phylloquinone + NADH + H+ <=> Phylloquinol + NAD+ (R03816, EC 1.6.5.2). Catalysed by NAD(P)H dehydrogenase (quinone): ATY39_10800.
- L-Valine <=> 3-Methyl-2-oxobutanoic acid. L-Valine + H2O + NAD+ <=> 3-Methyl-2-oxobutanoic acid + Ammonia + NADH + H+ (R01434, EC 1.4.1.9). Catalysed by leucine dehydrogenase: ATY39_04995.
- L-Isoleucine <=> (S)-3-Methyl-2-oxopentanoic acid. L-Isoleucine + NAD+ + H2O <=> (S)-3-Methyl-2-oxopentanoic acid + Ammonia + NADH + H+ (R02196, EC 1.4.1.9). Catalysed by leucine dehydrogenase: ATY39_04995.
- 2-Oxoglutarate <=> Succinyl-CoA. 2 Reduced ferredoxin + Succinyl-CoA + CO2 + 2 H+ <=> 2 Oxidized ferredoxin + 2-Oxoglutarate + CoA (R01197, EC 1.2.7.11, 1.2.7.3). Catalysed by 2-oxoglutarate/2-oxoacid ferredoxin oxidoreductase subunit alpha: ATY39_03350; 2-oxoglutarate/2-oxoacid ferredoxin oxidoreductase subunit beta: ATY39_03355.
- 2-Oxoglutarate <=> Succinyl-CoA. 2-Oxoglutarate + CoA + NAD+ <=> Succinyl-CoA + CO2 + NADH + H+ (R08549, EC 1.2.1.105). Catalysed by 2-oxoglutarate dehydrogenase E1 component: ATY39_07280; dihydrolipoyl dehydrogenase: ATY39_01280, ATY39_01925, ATY39_05000; 2-oxoglutarate dehydrogenase E2 component (dihydrolipoamide succinyltransferase): ATY39_07275.
- Uroporphyrinogen I <=> Coproporphyrinogen I. Uroporphyrinogen I <=> Coproporphyrinogen I + 4 CO2 (R04972, EC 4.1.1.37). Catalysed by uroporphyrinogen decarboxylase: ATY39_10495.
- Coproporphyrinogen III <=> Coproporphyrin III. Coproporphyrinogen III + 3 Oxygen <=> Coproporphyrin III + 3 Hydrogen peroxide (R04178, EC 1.3.3.15). Catalysed by protoporphyrinogen/coproporphyrinogen III oxidase: ATY39_12185.
- Heme <=> Heme O. Heme + H2O + trans,trans-Farnesyl diphosphate <=> Heme O + Diphosphate (R07411, EC 2.5.1.141). Catalysed by heme o synthase: ATY39_05250.
- Heme O <=> Heme A. Heme O + H2O + 2 Acceptor <=> Heme A + 2 Reduced acceptor (R07412, EC 1.17.99.9). Catalysed by heme a synthase: ATY39_02025.
- Heme <=> 5-Oxo-delta-bilirubin. Heme + 5 Reduced acceptor + 4 Oxygen <=> 5-Oxo-delta-bilirubin + Fe2+ + Formaldehyde + 5 Acceptor + 4 H2O (R10468, EC 1.14.99.48). Catalysed by heme oxygenase (staphylobilin-producing): ATY39_05175, ATY39_15730.
- 3-Phospho-D-glycerate <=> 3-Phospho-D-glyceroyl phosphate. ATP + 3-Phospho-D-glycerate <=> ADP + 3-Phospho-D-glyceroyl phosphate (R01512, EC 2.7.2.3). Catalysed by phosphoglycerate kinase: pgk (ATY39_10300).
- L-Serine <=> Pyruvate. L-Serine <=> Pyruvate + Ammonia (R00220, EC 4.3.1.17). Catalysed by L-serine dehydratase: ATY39_02435, ATY39_02440.
- L-Cystathionine <=> L-Cysteine. L-Cystathionine + H2O <=> L-Cysteine + Ammonia + 2-Oxobutanoate (R01001, EC 4.4.1.1). Catalysed by cystathionine gamma-lyase / homocysteine desulfhydrase: ATY39_01120.
- L-Cystathionine <=> L-Homocysteine. L-Cystathionine + H2O <=> L-Homocysteine + Ammonia + Pyruvate (R01286, EC 4.4.1.13). Catalysed by cysteine-S-conjugate beta-lyase: ATY39_09760.
- D-Glycerate <=> 2-Phospho-D-glycerate. D-Glycerate + ATP <=> 2-Phospho-D-glycerate + ADP (R08572, EC 2.7.1.165). Catalysed by glycerate 2-kinase: ATY39_00555.
- 2-Phospho-D-glycerate <=> Phosphoenolpyruvate. 2-Phospho-D-glycerate <=> Phosphoenolpyruvate + H2O (R00658, EC 4.2.1.11). Catalysed by enolase 1/2/3: eno (ATY39_10285).
- 2-Phospho-D-glycerate <=> 3-Phospho-D-glycerate (R01518, EC 5.4.2.11, 5.4.2.12). Catalysed by 2,3-bisphosphoglycerate-dependent phosphoglycerate mutase: ATY39_04415, ATY39_16105; 2,3-bisphosphoglycerate-independent phosphoglycerate mutase: ATY39_10290.
- Ammonia <=> Carbamoyl phosphate. ATP + Ammonia + HCO3- <=> ADP + Carbamoyl phosphate + H2O (R00150, EC 2.7.2.2). Catalysed by carbamate kinase: ATY39_05570.
- Ammonia <=> L-Glutamine. L-Glutamine + H2O <=> L-Glutamate + Ammonia (R00256, EC 3.5.1.2, 6.3.5.5). Catalysed by glutaminase: ATY39_06080; carbamoyl-phosphate synthase large subunit: ATY39_02310; carbamoyl-phosphate synthase small subunit: ATY39_02305; phosphoribosylformylglycinamidine synthase subunit PurQ / glutaminase: ATY39_01655.
- L-Proline <=> (S)-1-Pyrroline-5-carboxylate. L-Proline + NAD+ <=> (S)-1-Pyrroline-5-carboxylate + NADH + H+ (R01248, EC 1.5.1.2). Catalysed by pyrroline-5-carboxylate reductase: ATY39_05410.
- L-Proline <=> (S)-1-Pyrroline-5-carboxylate. L-Proline + NADP+ <=> (S)-1-Pyrroline-5-carboxylate + NADPH + H+ (R01251, EC 1.5.1.2). Catalysed by pyrroline-5-carboxylate reductase: ATY39_05410.
- L-Proline <=> (S)-1-Pyrroline-5-carboxylate. L-Proline + Quinone <=> (S)-1-Pyrroline-5-carboxylate + Hydroquinone (R01253, EC 1.5.5.2). Catalysed by proline dehydrogenase: ATY39_12150.
- ATP + Glycerol <=> ADP + sn-Glycerol 3-phosphate (R00847, EC 2.7.1.30). Catalysed by glycerol kinase: glpK (ATY39_00640).
- Links D-Glyceraldehyde and D-Glycerate. D-Glyceraldehyde + NAD+ + H2O <=> D-Glycerate + NADH + H+ (R01752, EC 1.2.1.3). Catalysed by aldehyde dehydrogenase (NAD+): ATY39_00245, ATY39_00865, ATY39_01215, ATY39_01705, ATY39_05215.
- CDP-diacylglycerol <=> Phosphatidylserine. CDP-diacylglycerol + L-Serine <=> CMP + Phosphatidylserine (R01800, EC 2.7.8.8). Catalysed by CDP-diacylglycerol---serine O-phosphatidyltransferase: ATY39_04090.
- Phosphatidylserine <=> Phosphatidylethanolamine. Phosphatidylserine <=> Phosphatidylethanolamine + CO2 (R02055, EC 4.1.1.65). Catalysed by phosphatidylserine decarboxylase: ATY39_04095.
- Phosphatidate <=> CDP-diacylglycerol. CTP + Phosphatidate <=> Diphosphate + CDP-diacylglycerol (R01799, EC 2.7.7.41). Catalysed by phosphatidate cytidylyltransferase: ATY39_03145.
- Phosphatidate <=> 1-Acyl-sn-glycerol 3-phosphate. Phosphatidate + CoA <=> 1-Acyl-sn-glycerol 3-phosphate + Acyl-CoA (R02241, EC 2.3.1.51). Catalysed by 1-acyl-sn-glycerol-3-phosphate acyltransferase: ATY39_03725.
- 1,2-Diacyl-sn-glycerol <=> Phosphatidate. ATP + 1,2-Diacyl-sn-glycerol <=> ADP + Phosphatidate (R02240, EC 2.7.1.107). Catalysed by diacylglycerol kinase (ATP): ATY39_11890.
- ADP <=> ATP. ATP + NDP <=> ADP + Nucleoside triphosphate (R00331, EC 2.7.4.6). Catalysed by nucleoside-diphosphate kinase: ATY39_03790.
- L-Ornithine <=> L-Glutamate 5-semialdehyde. L-Ornithine + 2-Oxoglutarate <=> L-Glutamate 5-semialdehyde + L-Glutamate (R00667, EC 2.6.1.13). Catalysed by ornithine--oxo-acid transaminase: rocD (ATY39_09725).
- S-Adenosylmethioninamine + Putrescine <=> Spermidine. S-Adenosylmethioninamine + Putrescine <=> 5'-Methylthioadenosine + Spermidine (R01920, EC 2.5.1.16). Catalysed by spermidine synthase: ATY39_05650.
- sn-Glycerol 3-phosphate <=> Glycerone phosphate. sn-Glycerol 3-phosphate + NAD+ <=> Glycerone phosphate + NADH + H+ (R00842, EC 1.1.1.94). Catalysed by glycerol-3-phosphate dehydrogenase (NAD(P)+): gpsA (ATY39_03740).
- sn-Glycerol 3-phosphate <=> Glycerone phosphate. sn-Glycerol 3-phosphate + NADP+ <=> Glycerone phosphate + NADPH + H+ (R00844, EC 1.1.1.94). Catalysed by glycerol-3-phosphate dehydrogenase (NAD(P)+): gpsA.
- sn-Glycerol 3-phosphate <=> Glycerone phosphate. sn-Glycerol 3-phosphate + FAD <=> Glycerone phosphate + FADH2 (R00848, EC 1.1.5.3). Catalysed by glycerol-3-phosphate dehydrogenase: ATY39_00645, ATY39_03415.
- sn-Glycerol 3-phosphate <=> 1-Acyl-sn-glycerol 3-phosphate. Acyl phosphate + sn-Glycerol 3-phosphate <=> 1-Acyl-sn-glycerol 3-phosphate + Orthophosphate (R12241, EC 2.3.1.275). Catalysed by acyl phosphate:glycerol-3-phosphate acyltransferase: ATY39_05270, ATY39_05605.
- D-Ribulose 5-phosphate <=> D-Xylulose 5-phosphate (R01529, EC 5.1.3.1). Catalysed by ribulose-phosphate 3-epimerase: ATY39_02410.
- 2-Polyprenyl-6-methoxy-1,4-benzoquinone <=> 2-Polyprenyl-3-methyl-6-methoxy-1,4-benzoquinone. 2-Polyprenyl-6-methoxy-1,4-benzoquinone + S-Adenosyl-L-methionine <=> 2-Polyprenyl-3-methyl-6-methoxy-1,4-benzoquinone + S-Adenosyl-L-homocysteine (R08774). Catalysed by demethylmenaquinone methyltransferase / 2-methoxy-6-polyprenyl-1,4-benzoquinol methylase: ATY39_03780.
- D-Fructose 6-phosphate <=> D-Fructose 1,6-bisphosphate. ATP + D-Fructose 6-phosphate <=> ADP + D-Fructose 1,6-bisphosphate (R00756, EC 2.7.1.11). Catalysed by 6-phosphofructokinase 1: ATY39_09080.
- D-Fructose 1,6-bisphosphate <=> Glycerone phosphate + D-Glyceraldehyde 3-phosphate (R01068, EC 4.1.2.13). Catalysed by fructose-bisphosphate aldolase, class II: ATY39_16755.
- D-Glyceraldehyde 3-phosphate <=> Glycerone phosphate (R01015, EC 5.3.1.1). Catalysed by triosephosphate isomerase (TIM): tpiA (ATY39_10295).
- D-Glyceraldehyde 3-phosphate <=> 3-Phospho-D-glyceroyl phosphate. D-Glyceraldehyde 3-phosphate + Orthophosphate + NAD+ <=> 3-Phospho-D-glyceroyl phosphate + NADH + H+ (R01061, EC 1.2.1.12, 1.2.1.59). Catalysed by glyceraldehyde 3-phosphate dehydrogenase (phosphorylating): ATY39_10305; glyceraldehyde-3-phosphate dehydrogenase (NAD(P)+) (phosphorylating): ATY39_09015.
- D-Glyceraldehyde 3-phosphate <=> 3-Phospho-D-glyceroyl phosphate. D-Glyceraldehyde 3-phosphate + Orthophosphate + NADP+ <=> 3-Phospho-D-glyceroyl phosphate + NADPH + H+ (R01063, EC 1.2.1.59). Catalysed by glyceraldehyde-3-phosphate dehydrogenase (NAD(P)+) (phosphorylating): ATY39_09015.
- D-Glyceraldehyde 3-phosphate + D-Fructose 6-phosphate <=> D-Erythrose 4-phosphate + D-Xylulose 5-phosphate. D-Fructose 6-phosphate + D-Glyceraldehyde 3-phosphate <=> D-Erythrose 4-phosphate + D-Xylulose 5-phosphate (R01067, EC 2.2.1.1). Catalysed by transketolase: ATY39_03490.
- D-Glyceraldehyde 3-phosphate + Sedoheptulose 7-phosphate <=> D-Xylulose 5-phosphate + D-Ribose 5-phosphate. Sedoheptulose 7-phosphate + D-Glyceraldehyde 3-phosphate <=> D-Ribose 5-phosphate + D-Xylulose 5-phosphate (R01641, EC 2.2.1.1). Catalysed by transketolase: ATY39_03490.
- D-Ribose 5-phosphate <=> 5-Phospho-alpha-D-ribose 1-diphosphate. ATP + D-Ribose 5-phosphate <=> AMP + 5-Phospho-alpha-D-ribose 1-diphosphate (R01049, EC 2.7.6.1). Catalysed by ribose-phosphate pyrophosphokinase: ATY39_15380.
- D-Ribose 5-phosphate <=> D-Ribulose 5-phosphate (R01056, EC 5.3.1.6). Catalysed by ribose 5-phosphate isomerase B: ATY39_16825.
- D-Glyceraldehyde 3-phosphate + Sedoheptulose 7-phosphate <=> D-Erythrose 4-phosphate + D-Fructose 6-phosphate. Sedoheptulose 7-phosphate + D-Glyceraldehyde 3-phosphate <=> D-Erythrose 4-phosphate + D-Fructose 6-phosphate (R08575, EC 2.2.1.2). Catalysed by transaldolase: ATY39_16760.
- D-Fructose 6-phosphate <=> D-Fructose 1,6-bisphosphate. D-Fructose 1,6-bisphosphate + H2O <=> D-Fructose 6-phosphate + Orthophosphate (R00762, EC 3.1.3.11). Catalysed by fructose-1,6-bisphosphatase II: glpX (ATY39_16770).
- 2-Oxoadipate <=> Glutaryl-CoA. 2-Oxoadipate + CoA + NAD+ <=> Glutaryl-CoA + CO2 + NADH + H+ (R01933, EC 1.2.1.-). Catalysed by dihydrolipoyl dehydrogenase: ATY39_01280, ATY39_01925, ATY39_05000; 2-oxoglutarate dehydrogenase E2 component (dihydrolipoamide succinyltransferase): ATY39_07275.
- S-Adenosyl-L-methionine <=> S-Adenosylmethioninamine. S-Adenosyl-L-methionine + H+ <=> S-Adenosylmethioninamine + CO2 (R00178, EC 4.1.1.50). Catalysed by S-adenosylmethionine decarboxylase: ATY39_05645.
- 2,3,4,5-Tetrahydrodipicolinate <=> N-Acetyl-L-2-amino-6-oxopimelate. 2,3,4,5-Tetrahydrodipicolinate + Acetyl-CoA + H2O <=> N-Acetyl-L-2-amino-6-oxopimelate + CoA (R04364, EC 2.3.1.89). Catalysed by tetrahydrodipicolinate N-acetyltransferase: ATY39_01810.
- L-Arginine <=> Urea + L-Ornithine. L-Arginine + H2O <=> L-Ornithine + Urea (R00551, EC 3.5.3.1). Catalysed by arginase: ATY39_13820.
- L-Arginine <=> L-Citrulline. L-Arginine + H2O <=> L-Citrulline + Ammonia (R00552, EC 3.5.3.6). Catalysed by arginine deiminase: ATY39_00435.
- L-Arginine <=> Agmatine. L-Arginine <=> Agmatine + CO2 (R00566, EC 4.1.1.19). Catalysed by arginine decarboxylase: ATY39_05640.
- Agmatine <=> Putrescine. Agmatine + H2O <=> Putrescine + Urea (R01157, EC 3.5.3.11). Catalysed by agmatinase: ATY39_05655.
- Propanoyl-CoA <=> (S)-Methylmalonyl-CoA. ATP + Propanoyl-CoA + HCO3- <=> ADP + Orthophosphate + (S)-Methylmalonyl-CoA (R01859, EC 6.4.1.3). Catalysed by propionyl-CoA carboxylase beta subunit: ATY39_05065.
- Prephenate <=> 3-(4-Hydroxyphenyl)pyruvate. Prephenate + NAD+ <=> 3-(4-Hydroxyphenyl)pyruvate + CO2 + NADH + H+ (R01728, EC 1.3.1.12). Catalysed by prephenate dehydrogenase: ATY39_03820.
- Isocitrate <=> Oxalosuccinate. Isocitrate + NADP+ <=> Oxalosuccinate + NADPH + H+ (R01899, EC 1.1.1.42). Catalysed by isocitrate dehydrogenase: ATY39_09055.
- Oxalosuccinate <=> 2-Oxoglutarate. Oxalosuccinate <=> 2-Oxoglutarate + CO2 (R00268, EC 1.1.1.42). Catalysed by isocitrate dehydrogenase: ATY39_09055.
- (S)-Malate <=> Oxaloacetate. (S)-Malate + Quinone <=> Oxaloacetate + Hydroquinone (R00361, EC 1.1.5.4). Catalysed by malate dehydrogenase (quinone): ATY39_11370.
- (S)-Malate <=> Fumarate. (S)-Malate <=> Fumarate + H2O (R01082, EC 4.2.1.2). Catalysed by fumarate hydratase, class I: ATY39_11100; fumarate hydratase, class II: ATY39_12930.
- alpha-D-Glucose 6-phosphate <=> beta-D-Glucose 6-phosphate (R02739, EC 5.3.1.9). Catalysed by glucose-6-phosphate isomerase: ATY39_10190.
- 6-Phospho-D-gluconate <=> D-Ribulose 5-phosphate. 6-Phospho-D-gluconate + NADP+ <=> D-Ribulose 5-phosphate + CO2 + NADPH + H+ (R01528, EC 1.1.1.44). Catalysed by 6-phosphogluconate dehydrogenase: ATY39_03395.
- 6-Phospho-D-gluconate <=> D-Ribulose 5-phosphate. 6-Phospho-D-gluconate + NAD+ <=> D-Ribulose 5-phosphate + CO2 + NADH + H+ (R10221, EC 1.1.1.343). Catalysed by 6-phosphogluconate dehydrogenase: ATY39_03395.
- alpha-D-Glucose 6-phosphate <=> beta-D-Fructose 6-phosphate (R02740, EC 5.3.1.9). Catalysed by glucose-6-phosphate isomerase: ATY39_10190.
- alpha-D-Glucose 6-phosphate <=> D-Fructose 6-phosphate (R13199, EC 5.3.1.9). Catalysed by glucose-6-phosphate isomerase: ATY39_10190.
- D-Gluconic acid <=> 6-Phospho-D-gluconate. ATP + D-Gluconic acid <=> ADP + 6-Phospho-D-gluconate (R01737, EC 2.7.1.12). Catalysed by gluconokinase: ATY39_03400.
- D-Glucose 6-phosphate <=> D-Fructose 6-phosphate (R00771, EC 5.3.1.9). Catalysed by glucose-6-phosphate isomerase: ATY39_10190.
- 1D-myo-Inositol 3-phosphate <=> myo-Inositol. 1D-myo-Inositol 3-phosphate + H2O <=> myo-Inositol + Orthophosphate (R01187, EC 3.1.3.25). Catalysed by myo-inositol-1(or 4)-monophosphatase: ATY39_01980.
- Starch <=> Maltose + Dextrin. Starch <=> Dextrin + Maltose (R02112, EC 3.2.1.133). Catalysed by cyclomaltodextrinase / maltogenic alpha-amylase / neopullulanase: ATY39_01430.
- Maltodextrin <=> Maltose. Maltodextrin + H2O <=> Maltose (R11262, EC 3.2.1.133). Catalysed by cyclomaltodextrinase / maltogenic alpha-amylase / neopullulanase: ATY39_01430.
- L-Homoserine <=> O-Succinyl-L-homoserine. Succinyl-CoA + L-Homoserine <=> CoA + O-Succinyl-L-homoserine (R01777, EC 2.3.1.46). Catalysed by homoserine O-succinyltransferase/O-acetyltransferase: ATY39_06210.
- Succinate <=> Succinyl-CoA. ATP + Succinate + CoA <=> ADP + Orthophosphate + Succinyl-CoA (R00405, EC 6.2.1.5). Catalysed by succinyl-CoA synthetase alpha subunit: ATY39_02555; succinyl-CoA synthetase beta subunit: sucC (ATY39_02550).
- Succinate <=> Fumarate. Quinone + Succinate <=> Hydroquinone + Fumarate (R02164, EC 1.3.5.1). Catalysed by succinate dehydrogenase flavoprotein subunit: sdhA (ATY39_08780); succinate dehydrogenase iron-sulfur subunit: sdhB (ATY39_08775).
- Succinate <=> Succinyl-CoA. Succinyl-CoA + Acetate <=> Acetyl-CoA + Succinate (R10343, EC 2.8.3.18). Catalysed by succinyl-CoA:acetate CoA-transferase: ATY39_06250.
- Penicillin <=> 6-Aminopenicillanate. Penicillin + H2O <=> Carboxylate + 6-Aminopenicillanate (R02170, EC 3.5.1.11). Catalysed by penicillin G amidase: ATY39_12730.
- Penicillin <=> Penicilloic acid. Penicillin + H2O <=> Penicilloic acid (R06363, EC 3.5.2.6). Catalysed by beta-lactamase class A: ATY39_14210.
- Fe-coproporphyrin III <=> Coproporphyrin III. Fe-coproporphyrin III + 2 H+ <=> Coproporphyrin III + Fe2+ (R11329, EC 4.99.1.9). Catalysed by protoporphyrin/coproporphyrin ferrochelatase: ATY39_10490.
- Aminofructose 6-phosphate <=> Iminoerythrose 4-phosphate. Aminofructose 6-phosphate + D-Ribose 5-phosphate <=> Iminoerythrose 4-phosphate + Sedoheptulose 7-phosphate (R06590, EC 2.2.1.1). Catalysed by transketolase: ATY39_03490.
- AMP <=> ADP. ATP + AMP <=> 2 ADP (R00127, EC 2.7.4.3). Catalysed by adenylate kinase: ATY39_14295.
- IMP <=> 1-(5'-Phosphoribosyl)-5-formamido-4-imidazolecarboxamide. IMP + H2O <=> 1-(5'-Phosphoribosyl)-5-formamido-4-imidazolecarboxamide (R01127, EC 3.5.4.10). Catalysed by phosphoribosylaminoimidazolecarboxamide formyltransferase / IMP cyclohydrolase: purH (ATY39_01680).
- IMP <=> Xanthosine 5'-phosphate. IMP + NAD+ + H2O <=> Xanthosine 5'-phosphate + NADH + H+ (R01130, EC 1.1.1.205). Catalysed by IMP dehydrogenase: ATY39_15180.
- Xanthosine 5'-phosphate <=> Xanthine. Xanthosine 5'-phosphate + Diphosphate <=> Xanthine + 5-Phospho-alpha-D-ribose 1-diphosphate (R02142, EC 2.4.2.22, 2.4.2.8). Catalysed by hypoxanthine phosphoribosyltransferase: ATY39_15460; xanthine phosphoribosyltransferase: ATY39_15820.
- Xanthosine 5'-phosphate <=> Xanthosine. Xanthosine 5'-phosphate + H2O <=> Xanthosine + Orthophosphate (R02719, EC 3.1.3.5). Catalysed by 5'-nucleotidase: ATY39_00940, ATY39_09890.
- Xanthosine <=> Xanthine. Xanthosine + Orthophosphate <=> Xanthine + alpha-D-Ribose 1-phosphate (R02297, EC 2.4.2.1). Catalysed by purine-nucleoside phosphorylase: ATY39_08685; purine-nucleoside phosphorylase: ATY39_00170, ATY39_07645.
- L-Asparagine <=> L-Aspartate. L-Asparagine + H2O <=> L-Aspartate + Ammonia (R00485, EC 3.5.1.1). Catalysed by L-asparaginase: ATY39_03695.
- L-Asparagine <=> L-Aspartate. ATP + L-Aspartate + L-Glutamine + H2O <=> AMP + Diphosphate + L-Asparagine + L-Glutamate (R00578, EC 6.3.5.4). Catalysed by asparagine synthase (glutamine-hydrolysing): ATY39_11210.
- Ethanol <=> Acetaldehyde. Ethanol + NAD+ <=> Acetaldehyde + NADH + H+ (R00754, EC 1.1.1.1). Catalysed by S-(hydroxymethyl)glutathione dehydrogenase / alcohol dehydrogenase: ATY39_10085.
- 5-Phosphoribosylamine <=> 5-Phospho-alpha-D-ribose 1-diphosphate. 5-Phosphoribosylamine + Diphosphate + L-Glutamate <=> L-Glutamine + 5-Phospho-alpha-D-ribose 1-diphosphate + H2O (R01072, EC 2.4.2.14). Catalysed by amidophosphoribosyltransferase: ATY39_01665.
- L-Leucine <=> 4-Methyl-2-oxopentanoate. L-Leucine + H2O + NAD+ <=> 4-Methyl-2-oxopentanoate + Ammonia + NADH + H+ (R01088, EC 1.4.1.9). Catalysed by leucine dehydrogenase: ATY39_04995.
- Butanoyl-CoA <=> Crotonoyl-CoA. Butanoyl-CoA + FAD <=> FADH2 + Crotonoyl-CoA (R01175, EC 1.3.8.1, 1.3.8.7). Catalysed by butyryl-CoA dehydrogenase: ATY39_16720; acyl-CoA dehydrogenase: ATY39_04450.
- Apo-[acyl-carrier protein] <=> Acyl-carrier protein. CoA + Apo-[acyl-carrier protein] <=> Adenosine 3',5'-bisphosphate + Acyl-carrier protein (R01625, EC 2.7.8.7). Catalysed by holo-[acyl-carrier protein] synthase: ATY39_12590.
- (S)-3-Hydroxybutanoyl-CoA <=> Acetoacetyl-CoA. (S)-3-Hydroxybutanoyl-CoA + NAD+ <=> Acetoacetyl-CoA + NADH + H+ (R01975, EC 1.1.1.35). Catalysed by 3-hydroxyacyl-CoA dehydrogenase: ATY39_06490.
- (S)-2,3,4,5-Tetrahydropyridine-2-carboxylate <=> L-2-Aminoadipate 6-semialdehyde. (S)-2,3,4,5-Tetrahydropyridine-2-carboxylate + H2O <=> L-2-Aminoadipate 6-semialdehyde (R02317, EC 1.4.1.18). Catalysed by lysine 6-dehydrogenase: ATY39_16195.
- N6-Acetyl-LL-2,6-diaminoheptanedioate <=> LL-2,6-Diaminoheptanedioate. N6-Acetyl-LL-2,6-diaminoheptanedioate + H2O <=> Acetate + LL-2,6-Diaminoheptanedioate (R02733, EC 3.5.1.47). Catalysed by N-acetyldiaminopimelate deacetylase: ATY39_01815.
- (S)-3-Hydroxybutanoyl-CoA <=> Crotonoyl-CoA. (S)-3-Hydroxybutanoyl-CoA <=> Crotonoyl-CoA + H2O (R03026, EC 4.2.1.150, 4.2.1.17). Catalysed by enoyl-CoA hydratase: ATY39_01205; short-chain-enoyl-CoA hydratase: ATY39_01230, ATY39_04605.
- (S)-2-Methylbutanoyl-CoA <=> 2-Methylbut-2-enoyl-CoA. (S)-2-Methylbutanoyl-CoA + Acceptor <=> 2-Methylbut-2-enoyl-CoA + Reduced acceptor (R03172, EC 1.3.8.1, 1.3.8.7). Catalysed by butyryl-CoA dehydrogenase: ATY39_16720; acyl-CoA dehydrogenase: ATY39_04450.
- Links (S)-2-Methylbutanoyl-CoA and CoA. (S)-2-Methylbutanoyl-CoA + Enzyme N6-(dihydrolipoyl)lysine <=> CoA + [Dihydrolipoyllysine-residue (2-methylpropanoyl)transferase] S-(2-methylbutanoyl)dihydrolipoyllysine (R03174, EC 2.3.1.168). Catalysed by 2-oxoisovalerate dehydrogenase E2 component (dihydrolipoyl transacylase): ATY39_01275, ATY39_05015.
- 5-Phosphoribosylamine <=> 5'-Phosphoribosylglycinamide. ATP + 5-Phosphoribosylamine + Glycine <=> ADP + Orthophosphate + 5'-Phosphoribosylglycinamide (R04144, EC 6.3.4.13). Catalysed by phosphoribosylamine---glycine ligase: ATY39_01685.
- 5'-Phosphoribosylglycinamide <=> 5'-Phosphoribosyl-N-formylglycinamide. 10-Formyltetrahydrofolate + 5'-Phosphoribosylglycinamide <=> Tetrahydrofolate + 5'-Phosphoribosyl-N-formylglycinamide (R04325, EC 2.1.2.2). Catalysed by phosphoribosylglycinamide formyltransferase 1: ATY39_01675.
- 5'-Phosphoribosyl-N-formylglycinamide <=> 2-(Formamido)-N1-(5'-phosphoribosyl)acetamidine. ATP + 5'-Phosphoribosyl-N-formylglycinamide + L-Glutamine + H2O <=> ADP + Orthophosphate + 2-(Formamido)-N1-(5'-phosphoribosyl)acetamidine + L-Glutamate (R04463, EC 6.3.5.3). Catalysed by phosphoribosylformylglycinamidine synthase subunit PurS: ATY39_01650; phosphoribosylformylglycinamidine synthase subunit PurQ / glutaminase: ATY39_01655; phosphoribosylformylglycinamidine synthase subunit PurL: ATY39_01660.
- 2-(Formamido)-N1-(5'-phosphoribosyl)acetamidine <=> Aminoimidazole ribotide. ATP + 2-(Formamido)-N1-(5'-phosphoribosyl)acetamidine <=> ADP + Orthophosphate + Aminoimidazole ribotide (R04208, EC 6.3.3.1). Catalysed by phosphoribosylformylglycinamidine cyclo-ligase: ATY39_01670.
- Aminoimidazole ribotide <=> 5-Carboxyamino-1-(5-phospho-D-ribosyl)imidazole. ATP + Aminoimidazole ribotide + HCO3- <=> ADP + Orthophosphate + 5-Carboxyamino-1-(5-phospho-D-ribosyl)imidazole (R07404, EC 6.3.4.18). Catalysed by 5-(carboxyamino)imidazole ribonucleotide synthase: ATY39_01640.
- 5-Carboxyamino-1-(5-phospho-D-ribosyl)imidazole <=> 1-(5-Phospho-D-ribosyl)-5-amino-4-imidazolecarboxylate (R07405, EC 5.4.99.18). Catalysed by 5-(carboxyamino)imidazole ribonucleotide mutase: ATY39_01635.
- 1-(5'-Phosphoribosyl)-5-amino-4-(N-succinocarboxamide)-imidazole <=> 1-(5'-Phosphoribosyl)-5-amino-4-imidazolecarboxamide. 1-(5'-Phosphoribosyl)-5-amino-4-(N-succinocarboxamide)-imidazole <=> Fumarate + 1-(5'-Phosphoribosyl)-5-amino-4-imidazolecarboxamide (R04559, EC 4.3.2.2). Catalysed by adenylosuccinate lyase: ATY39_11970.
- 1-(5'-Phosphoribosyl)-5-amino-4-imidazolecarboxamide <=> 1-(5'-Phosphoribosyl)-5-formamido-4-imidazolecarboxamide. 10-Formyltetrahydrofolate + 1-(5'-Phosphoribosyl)-5-amino-4-imidazolecarboxamide <=> Tetrahydrofolate + 1-(5'-Phosphoribosyl)-5-formamido-4-imidazolecarboxamide (R04560, EC 2.1.2.3). Catalysed by phosphoribosylaminoimidazolecarboxamide formyltransferase / IMP cyclohydrolase: purH.
- (2S,3S)-3-Hydroxy-2-methylbutanoyl-CoA <=> 2-Methylacetoacetyl-CoA. (2S,3S)-3-Hydroxy-2-methylbutanoyl-CoA + NAD+ <=> 2-Methylacetoacetyl-CoA + NADH + H+ (R04203, EC 1.1.1.35). Catalysed by 3-hydroxyacyl-CoA dehydrogenase: ATY39_06490.
- (2S,3S)-3-Hydroxy-2-methylbutanoyl-CoA <=> 2-Methylbut-2-enoyl-CoA. (2S,3S)-3-Hydroxy-2-methylbutanoyl-CoA <=> 2-Methylbut-2-enoyl-CoA + H2O (R04204, EC 4.2.1.17). Catalysed by enoyl-CoA hydratase: ATY39_01205.
- 2-Octaprenyl-6-methoxy-1,4-benzoquinone <=> 2-Octaprenyl-3-methyl-6-methoxy-1,4-benzoquinone. 2-Octaprenyl-6-methoxy-1,4-benzoquinone + S-Adenosyl-L-methionine <=> 2-Octaprenyl-3-methyl-6-methoxy-1,4-benzoquinone + S-Adenosyl-L-homocysteine (R04990). Catalysed by demethylmenaquinone methyltransferase / 2-methoxy-6-polyprenyl-1,4-benzoquinol methylase: ATY39_03780.
- D-Fructose <=> D-Fructose 6-phosphate. ATP + D-Fructose <=> ADP + D-Fructose 6-phosphate (R00760, EC 2.7.1.4). Catalysed by fructokinase: ATY39_06695, ATY39_15635.
- Sucrose 6'-phosphate <=> Sucrose. Sucrose 6'-phosphate + H2O <=> Sucrose + Orthophosphate (R00805, EC 3.1.3.24). Catalysed by sucrose-6-phosphatase: ATY39_08965.
- Sucrose <=> D-Fructose. Sucrose + H2O <=> D-Fructose + D-Glucose (R00801, EC 3.2.1.26). Catalysed by beta-fructofuranosidase: ATY39_06700.
- (S)-3-Methyl-2-oxopentanoic acid + Enzyme N6-(lipoyl)lysine <=> [Dihydrolipoyllysine-residue (2-methylpropanoyl)transferase] S-(2-methylbutanoyl)dihydrolipoyllysine + CO2 (R04225, EC 1.2.4.4). Catalysed by 2-oxoisovalerate dehydrogenase E1 component subunit alpha: ATY39_01265, ATY39_05005; 2-oxoisovalerate dehydrogenase E1 component subunit beta: ATY39_01270, ATY39_05010.
- Enzyme N6-(dihydrolipoyl)lysine + NAD+ <=> Enzyme N6-(lipoyl)lysine + NADH + H+ (R07618, EC 1.8.1.4). Catalysed by dihydrolipoyl dehydrogenase: ATY39_01280, ATY39_01925, ATY39_05000.

[Other genes on the map]
- ATY39_15805: nitric oxide synthase [K00491; EC 1.14.14.47]
- ATY39_02455: phosphate acyltransferase [K03621; EC 2.3.1.274]
- ATY39_17070: hypothetical protein [K23989; EC 3.2.1.96]

This pathway is Biosynthesis of secondary metabolites - Rummeliibacillus stabekisii.
KEGG pathway rst01110

[Modules complete in this genome]
- Lysine biosynthesis, DAP aminotransferase pathway, aspartate => lysine (M00527)
- Cysteine biosynthesis, serine => cysteine (M00021)
- Shikimate pathway, phosphoenolpyruvate + erythrose-4P => chorismate (M00022)
- Riboflavin biosynthesis, plants and bacteria, GTP => riboflavin/FMN/FAD (M00125)
- Glyoxylate cycle (M00012)
- Threonine biosynthesis, aspartate => homoserine => threonine (M00018)

[Related pathways]
- Glycolysis / Gluconeogenesis; Citrate cycle (TCA cycle); Pentose phosphate pathway; Mycolic acid biosynthesis; Steroid biosynthesis; Ubiquinone and other terpenoid-quinone biosynthesis; Arginine biosynthesis; Purine metabolism; Alanine, aspartate and glutamate metabolism; Glycine, serine and threonine metabolism; Monobactam biosynthesis; Cysteine and methionine metabolism; Valine, leucine and isoleucine degradation; Valine, leucine and isoleucine biosynthesis; Lysine biosynthesis; Penicillin and cephalosporin biosynthesis; Histidine metabolism; Tryptophan metabolism; Phenylalanine, tyrosine and tryptophan biosynthesis; Novobiocin biosynthesis; Cyanoamino acid metabolism; Starch and sucrose metabolism; Glycerophospholipid metabolism; alpha-Linolenic acid metabolism; Glyoxylate and dicarboxylate metabolism; Butanoate metabolism; Riboflavin metabolism; Pantothenate and CoA biosynthesis; Porphyrin metabolism; Terpenoid backbone biosynthesis; Sesquiterpenoid and triterpenoid biosynthesis; Biosynthesis of various plant secondary metabolites
